TRUNC_100 (petemeng/metagenomics-best-practices): poly(ribitol phosphate) wall teichoic acid biosynthesis I (B. subtilis)
Organism: an organism or community that the file does not name
4 reactions and 5 genes.

reaction | equation | compartment | EC | gene rule | PMID
rxn00062_c0: ATP phosphohydrolase (protein-secreting) | H2O + ATP → H+ + ADP + Phosphate | cytosol | 7.1.2.2 | TRUNC_100__k141_33473_16 or TRUNC_100__k141_21507_134 or TRUNC_100__k141_29181_70 or TRUNC_100__k141_32645_12 | -
rxn00292_c0: UDP-N-acetyl-D-glucosamine 2-epimerase | H2O + UDP-N-acetylglucosamine → UDP + N-Acetyl-D-mannosamine | cytosol | 5.1.3.14 | - | -
rxn00297_c0: UDP-N-acetyl-D-glucosamine 2-epimerase | UDP-N-acetylglucosamine ⇌ UDP-N-acetyl-D-mannosamine | cytosol | 5.1.3.14 | TRUNC_100__k141_21924_35 | -
rxn01953_c0: N-acetyl-D-mannosamine N-acetylmannosaminohydrolase | H2O + UDP-N-acetyl-D-mannosamine → UDP + N-Acetyl-D-mannosamine | cytosol | 5.1.3.14 | TRUNC_100__k141_21924_35 | -